SRR9206348.asm1 (Gibbons-Lab/2021_microbiome_course_data): Amino acids and related molecules
Organism: an organism or community that the file does not name
13 reactions and 12 genes.
The model file names no subsystems; reactions are grouped by the subsystem or pathway that their identifiers have in BiGG, VMH, KEGG or MetaCyc, so a group may be only a fragment of its pathway.

1. Dihydroxy acid dehydratase  2 3 dihydroxy 3 methylpentanoate
   (R)-2,3-Dihydroxy-3-methylpentanoate => R 2 Oxo 3 methylpentanoate + H2O  (cytosol)
   Genes: k141_30_32
   MetaNetX MNXR97360

2. Isoleucine dehydrogenase, EC 1.4.1.20, 1.4.1.9
   H2O + L-Isoleucine + NAD+ <=> R 2 Oxo 3 methylpentanoate + H+ + NADH + Ammonium  (cytosol)
   MetaNetX MNXR100816

3. Imidazole glycerol 3 phosphate synthase, EC 2.4.2.-, 4.1.3.-
   L-Glutamine + 5-[(5-phospho-1-deoxyribulos-1-ylamino)methylideneamino]-1-(5-phosphoribosyl)imidazole-4-carboxamide => 5-Amino-1-(5-Phospho-D-ribosyl)imidazole-4-carboxamide + D-erythro-1-(Imidazol-4-yl)glycerol 3-phosphate + L-Glutamate + H+  (cytosol)
   Genes: k141_48_34 or (k141_48_32 and k141_48_34)
   Rhea 24793, 24794; KEGG R04558; MetaNetX MNXR100811

4. Imidazoleglycerol phosphate dehydratase, EC 4.2.1.19
   D-erythro-1-(Imidazol-4-yl)glycerol 3-phosphate => H2O + 3-(Imidazol-4-yl)-2-oxopropyl phosphate  (cytosol)
   Genes: k141_48_31
   Rhea 11040, 11041; KEGG R03457; MetaNetX MNXR100813

5. Histidinol phosphate transaminase, EC 2.6.1.9
   L-Glutamate + 3-(Imidazol-4-yl)-2-oxopropyl phosphate <=> 2-Oxoglutarate + L-Histidinol phosphate  (cytosol)
   Genes: k141_48_30
   Rhea 23744, 23745; KEGG R03243; MetaNetX MNXR95852

6. Ornithine transaminase, EC 2.6.1.13
   2-Oxoglutarate + L Ornithine => L-Glutamate 5-semialdehyde + L-Glutamate  (cytosol)
   Genes: k141_41_473
   Rhea 25160, 25161; KEGG R00667; MetaNetX MNXR102220

7. Imidazolonepropionase, EC 3.5.2.7
   4-Imidazolone-5-propanoate + H2O => N-Formimidoyl-L-glutamate  (cytosol)
   Genes: k141_21_16
   Rhea 23660, 23661; KEGG R02288; MetaNetX MNXR100896

8. Ornithine carbamoyltransferase, EC 2.1.3.3
   Carbamoyl phosphate + L Ornithine <=> L-Citrulline + H+ + Phosphate  (cytosol)
   Genes: k141_43_3
   Rhea 19513, 19514; KEGG R01398; MetaNetX MNXR102137

9. Phosphoribosyl AMP cyclohydrolase, EC 3.5.4.19
   H2O + 1-(5-Phosphoribosyl)-AMP => 1-(5-Phosphoribosyl)-5-[(5-phosphoribosylamino)methylideneamino]imidazole-4-carboxamide  (cytosol)
   Genes: k141_48_35
   Rhea 20049, 20050; KEGG R04037; MetaNetX MNXR103154

10. Tryptophanase  L cysteine, EC 4.4.1.1, 4.4.1.28, 4.4.1.8
   L-Cysteine + H2O => Hydrogen sulfide + Ammonium + Pyruvate  (cytosol)
   Genes: k141_53_126
   Rhea 24931, 24932; KEGG R00782; MetaNetX MNXR96994

11. 2 keto 4 methylthiobutyrate transamination
   2-keto-4-methylthiobutyrate + L-Aspartate => L-Methionine + Oxaloacetate  (cytosol)
   Genes: k141_21_40
   MetaNetX MNXR105129

12. L methionine S oxide reductase  H2O2
   Hydrogen peroxide + L-Methionine => H2O + L Methionine S oxide  (cytosol)
   Genes: k141_21_17
   MetaNetX MNXR101479

13. L methionine S oxide reductase  trdrd, EC 1.8.4.13, 1.8.4.14
   L Methionine S oxide + Reduced thioredoxin => H2O + L-Methionine + Oxidized thioredoxin  (cytosol)
   Genes: k141_21_17
   KEGG R02025; MetaNetX MNXR101484